One subsystem of TRUNC_070 (petemeng/metagenomics-best-practices), a genome-scale metabolic model of an organism or community that the file does not name: 3 reactions and 1 gene.

- H2O + UDP-N-acetylglucosamine => UDP + N-Acetyl-D-mannosamine in the cytosol. UDP-N-acetyl-D-glucosamine 2-epimerase (EC 5.1.3.14), no gene assigned.
- UDP-N-acetylglucosamine <=> UDP-N-acetyl-D-mannosamine in the cytosol. UDP-N-acetyl-D-glucosamine 2-epimerase (EC 5.1.3.14), encoded by TRUNC_070__k141_21924_35.
- H2O + UDP-N-acetyl-D-mannosamine => UDP + N-Acetyl-D-mannosamine in the cytosol. N-acetyl-D-mannosamine N-acetylmannosaminohydrolase (EC 5.1.3.14), encoded by TRUNC_070__k141_21924_35.

Subsystem: Escherichia coli serotype O:1B/Salmonella enterica serotype O:42 O antigen biosynthesis